O-Antigen repeat unit biosynthesis - Mycobacterium tuberculosis variant bovis BCG Korea 1168P
KEGG pathway mbk00542
Organism: Mycobacterium tuberculosis variant bovis BCG Korea 1168P (Prokaryotes > Bacteria > Actinomycetota > Mycobacterium)
Derived from the reference map by orthology, which does not show that the pathway is active here.
Only part of this genome's gene assignments is listed here.
Class: Metabolism > Glycan biosynthesis and metabolism

O-antigen is a repetitive glycan polymer synthesized as the most variable part in the lipopolysaccharide (LPS) biosynthesis (map00541). Structural diversity of O-antigen repeat units results from genetic diversity as summarized here for completely sequenced Escherichia coli genomes, many of which are for pathogenic strains.

Genes
* K60_013980: undecaprenyl-phosphate alpha-n-acetylglucosaminyltransferase rfe [K02851; EC 2.7.8.33, 2.7.8.35]
